Blood group biosynthesis in Homo sapiens
Subsystem of blankName (saracardoso/Metabolic_Models), a genome-scale metabolic model of Homo sapiens. It holds 49 reactions and 16 genes.

1. MAR08275, EC 2.4.1.206
   LacCer pool + UDP-N-acetylglucosamine → H+ + lc3Cer + UDP  (Golgi apparatus)
   Genes: B3GNT5

2. MAR08276, EC 2.4.1.-
   lc3Cer + UDP-galactose → H+ + lc4Cer + UDP  (Golgi apparatus)
   Genes: B3GALT5

3. MAR08262, EC 2.4.1.69
   GDP-L-fucose + lc4Cer → GDP + H+ + type I H glycolipid  (Golgi apparatus)
   Genes: FUT1 or FUT2

4. MAR08263
   type I H glycolipid + UDP-N-acetyl-D-galactosamine → H+ + type I A glycolipid + UDP  (Golgi apparatus)
   Genes: ABO

5. MAR08264, EC 2.4.1.65
   GDP-L-fucose + type I A glycolipid → fucacgalfucgalacglcgalgluside heparan sulfate + GDP + H+  (Golgi apparatus)
   Genes: FUT5 or FUT6 or FUT3

6. MAR08267, EC 2.4.1.40
   type I H glycolipid + UDP-galactose → H+ + type I B glycolipid + UDP  (Golgi apparatus)
   Genes: ABO

7. MAR08268, EC 2.4.1.65
   GDP-L-fucose + type I B glycolipid → fucgalfucgalacglcgalgluside heparan sulfate + GDP + H+  (Golgi apparatus)
   Genes: FUT5 or FUT6 or FUT3

8. MAR08271, EC 2.4.1.65
   GDP-L-fucose + type I H glycolipid → GDP + glycolipid + H+  (Golgi apparatus)
   Genes: FUT5 or FUT6 or FUT3 Closed in the default model.

9. Fucosyltransferase 3 (Galactoside 3 (4)-L-Fucosyltransferase, Lewis Blood Group Included) 1 (MAR01118), EC 2.4.1.65
   GDP-L-fucose + type I H glycolipid → GDP + H+ + Leb Glycolipid  (Golgi apparatus)
   Genes: FUT3
   Evidence: PMID 12424536, 12493760, 1977660

10. MAR08318, EC 2.4.99.6
   CMP-N-acetylneuraminate + lc4Cer → acngalacglcgalgluside heparan sulfate + CMP + H+  (Golgi apparatus)
   Genes: ST3GAL4 or ST3GAL3

11. MAR08319
   acngalacglcgalgluside heparan sulfate + GDP-L-fucose → GDP + H+ + IV3Neu5Ac,III4Fuc-Lc4Cer  (Golgi apparatus)
   Genes: FUT3

12. MAR08277, EC 2.4.1.-
   lc3Cer + UDP-galactose → H+ + lactoneotetraosylceramide + UDP  (Golgi apparatus)
   Genes: B3GNT3

13. MAR08278, EC 2.4.1.-
   lactoneotetraosylceramide + UDP-N-acetylglucosamine → H+ + nLc5Cer + UDP  (Golgi apparatus)
   Genes: B3GNT2

14. MAR08279, EC 2.4.1.-
   nLc5Cer [Golgi apparatus] + UDP-galactose [Golgi apparatus] → H+ [Golgi apparatus] + nLc6Cer [cytosol] + UDP [Golgi apparatus]
   Genes: B3GNT3 Closed in the default model.

15. UDP-GlcNac:Betagal Beta-1, 3-N-Acetylglucosaminyltransferase 3, Golgi Apparatus (MAR00081)
   nLc5Cer + UDP-galactose → H+ + nLc6Cer + UDP  (Golgi apparatus)
   Genes: B3GNT3
   Evidence: PMID 10072769

16. MAR08291, EC 2.4.1.69
   GDP-L-fucose + nLc6Cer → GDP + H+ + VI2Fuc-nLc6  (Golgi apparatus)
   Genes: FUT1 or FUT2

17. MAR08292, EC 2.4.1.40
   UDP-N-acetyl-D-galactosamine + VI2Fuc-nLc6 → acgalfucgalacglcgal14acglcgalgluside heparan sulfate + H+ + UDP  (Golgi apparatus)
   Genes: ABO

18. MAR08293, EC 2.4.1.-
   acgalfucgalacglcgal14acglcgalgluside heparan sulfate + UDP-galactose → galacgalfucgalacglcgal14acglcgalgluside heparan sulfate + H+ + UDP  (Golgi apparatus)
   Genes: B3GNT3

19. MAR08294, EC 2.4.1.69
   galacgalfucgalacglcgal14acglcgalgluside heparan sulfate + GDP-L-fucose → fucgalacgalfucgalacglcgal14acglcgalgluside heparan sulfate + GDP + H+  (Golgi apparatus)
   Genes: FUT1 or FUT2

20. MAR08295, EC 2.4.1.40
   fucgalacgalfucgalacglcgal14acglcgalgluside heparan sulfate + UDP-N-acetyl-D-galactosamine → H+ + type IIIAb + UDP  (Golgi apparatus)
   Genes: ABO

21. MAR08298, EC 2.4.1.40
   UDP-galactose + VI2Fuc-nLc6 → galfucgalacglcgal14acglcgalgluside heparan sulfate + H+ + UDP  (Golgi apparatus)
   Genes: ABO

22. MAR08330, EC 2.4.1.-
   GDP-L-fucose + VI2Fuc-nLc6 → fucfucgalacglcgal14acglcgalgluside heparan sulfate + GDP + H+  (Golgi apparatus)
   Genes: FUT9 Closed in the default model.

23. MAR08331, EC 2.4.1.-
   fucfucgalacglcgal14acglcgalgluside heparan sulfate + GDP-L-fucose → fucfucfucgalacglcgal14acglcgalgluside heparan sulfate + GDP + H+  (Golgi apparatus)
   Genes: FUT9 Closed in the default model.

24. MAR08305
   nLc6Cer + UDP-N-acetylglucosamine → H+ + nLc7Cer + UDP  (Golgi apparatus)
   Genes: B3GNT2

25. MAR08306, EC 2.4.1.-
   nLc7Cer + UDP-galactose → H+ + nLc8Cer + UDP  (Golgi apparatus)
   Genes: B3GNT3

26. MAR08307, EC 2.4.1.-
   GDP-L-fucose + nLc8Cer → fucgalacglc13galacglcgal14acglcgalgluside heparan sulfate + GDP + H+  (Golgi apparatus)
   Genes: FUT9

27. MAR08308, EC 2.4.1.-
   fucgalacglc13galacglcgal14acglcgalgluside heparan sulfate + GDP-L-fucose → fucfucgalacglc13galacglcgal14acglcgalgluside heparan sulfate + GDP + H+  (Golgi apparatus)
   Genes: FUT9

28. MAR08309, EC 2.4.1.-
   fucfucgalacglc13galacglcgal14acglcgalgluside heparan sulfate + GDP-L-fucose → fucfucfucgalacglc13galacglcgal14acglcgalgluside heparan sulfate + GDP + H+  (Golgi apparatus)
   Genes: FUT9

29. MAR08316, EC 2.4.1.150
   nLc6Cer + UDP-N-acetylglucosamine → G00077 + H+ + UDP  (Golgi apparatus)
   Genes: GCNT2

30. MAR08317, EC 2.4.1.-
   G00077 [Golgi apparatus] + UDP-galactose [Golgi apparatus] → H+ [cytosol] + iso-nLc8Cer [cytosol] + UDP [Golgi apparatus]
   Genes: B3GNT3 Closed in the default model.

31. UDP-GlcNac:Betagal Beta-1, 3-N-Acetylglucosaminyltransferase 3, Golgi Apparatus (MAR00082)
   G00077 + UDP-galactose → H+ + UDP + I-Antigen  (Golgi apparatus)
   Genes: B3GNT3
   Evidence: PMID 10072769

32. Galactoside 2-Alpha-L-Fucosyltransferase 1 (MAR01083), EC 2.4.1.69
   2 GDP-L-fucose + I-Antigen → fucfucgalacglcgalacglcgal14acglcgalgluside heparan sulfate + 2 GDP + 2 H+  (Golgi apparatus)
   Genes: FUT1
   Evidence: PMID 2118655

33. MAR08302, EC 2.4.1.40
   fucfucgalacglcgalacglcgal14acglcgalgluside heparan sulfate + 2 UDP-galactose → galgalfucfucgalacglcgalacglcgal14acglcgalgluside heparan sulfate + 2 H+ + 2 UDP  (Golgi apparatus)
   Genes: ABO

34. MAR08332, EC 2.4.1.-
   GDP-L-fucose + nLc6Cer → GDP + H+ + V3Fuc-nLc6Cer  (Golgi apparatus)
   Genes: FUT9 Closed in the default model.

35. MAR08333, EC 2.4.1.-
   GDP-L-fucose + V3Fuc-nLc6Cer → fucfuc132galacglcgal14acglcgalgluside heparan sulfate + GDP + H+  (Golgi apparatus)
   Genes: FUT9 Closed in the default model.

36. MAR08334, EC 2.4.1.-
   GDP-L-fucose + nLc6Cer → GDP + H+ + III3Fuc-nLc6Cer  (Golgi apparatus)
   Genes: FUT9 Closed in the default model.

37. MAR08337, EC 2.4.99.10
   CMP-N-acetylneuraminate + nLc6Cer → CMP + H+ + VI3NeuAc-nLc6Cer  (Golgi apparatus)
   Genes: ST3GAL6 Closed in the default model.

38. MAR08280, EC 2.4.1.69
   GDP-L-fucose + lactoneotetraosylceramide → GDP + H+ + type II H glycolipid  (Golgi apparatus)
   Genes: FUT1 or FUT2

39. MAR08281, EC 2.4.1.40
   type II H glycolipid + UDP-galactose → galfuc12gal14acglcgalgluside heparan sulfate + H+ + UDP  (Golgi apparatus)
   Genes: ABO

40. MAR08284, EC 2.4.1.40
   type II H glycolipid + UDP-N-acetyl-D-galactosamine → acgalfuc12gal14acglcgalgluside heparan sulfate + H+ + UDP  (Golgi apparatus)
   Genes: ABO

41. MAR08285, EC 2.4.1.-
   acgalfuc12gal14acglcgalgluside heparan sulfate + UDP-galactose → galacgalfuc12gal14acglcgalgluside heparan sulfate + H+ + UDP  (Golgi apparatus)
   Genes: B3GNT3

42. MAR08286, EC 2.4.1.69
   galacgalfuc12gal14acglcgalgluside heparan sulfate + GDP-L-fucose → GDP + H+ + type III H glycolipid  (Golgi apparatus)
   Genes: FUT1 or FUT2

43. MAR08288, EC 2.4.1.40
   type III H glycolipid + UDP-N-acetyl-D-galactosamine → H+ + type III A glycolipid + UDP  (Golgi apparatus)
   Genes: ABO

44. MAR08287, EC 2.4.1.-
   GDP-L-fucose + type II H glycolipid → GDP + glycolipid + H+  (Golgi apparatus)
   Genes: FUT9 Closed in the default model.

45. Alpha- (1, 3)-Fucosyltransferase (MAR01141), EC 2.4.1.152
   GDP-L-fucose + type II H glycolipid → GDP + H+ + Ley Glycolipid  (Golgi apparatus)
   Genes: FUT9
   Evidence: PMID 10386598 Closed in the default model.

46. MAR08322, EC 2.4.1.-
   GDP-L-fucose + lactoneotetraosylceramide → GDP + H+ + lacto-N-fucopentaosyl-III-ceramide  (Golgi apparatus)
   Genes: FUT9 Closed in the default model.

47. MAR08325, EC 2.4.99.10
   CMP-N-acetylneuraminate + lactoneotetraosylceramide → CMP + H+ + sialyl-3-paragloboside  (Golgi apparatus)
   Genes: ST3GAL6 Closed in the default model.

48. MAR08326, EC 2.4.1.-
   GDP-L-fucose + sialyl-3-paragloboside → GDP + H+ + IV3NeuAc,III3Fuc-nLc4Cer  (Golgi apparatus)
   Genes: FUT9 Closed in the default model.

49. MAR08327, EC 2.4.99.-
   CMP-N-acetylneuraminate + sialyl-3-paragloboside → 3,8-LD1 + CMP + H+  (Golgi apparatus)
   Genes: ST8SIA5 Closed in the default model.

Genes: FUT1, FUT2, ABO, FUT5, FUT6, FUT3, B3GNT5, B3GALT5, B3GNT3, B3GNT2, FUT9, GCNT2, ST3GAL4, ST3GAL3, ST3GAL6, ST8SIA5